Escherichia_coli_str__K-12_substr__MG1655_SEED_model (Waschina/gapseqEval): Methane metabolism
Organism: Escherichia coli
5 reactions and 10 genes.
The model file names no subsystems; reactions are grouped by the subsystem or pathway that their identifiers have in BiGG, VMH, KEGG or MetaCyc, so a group may be only a fragment of its pathway.

reaction | equation | compartment | EC | gene rule | PMID
rxn04792_c0: S-(hydroxymethyl)glutathione dehydrogenase | NAD + S-(Hydroxymethyl)glutathione <=> NADH + H+ + S-Formylglutathione | cytosol_0 | 1.-.-.-, 1.1.1.284 | fig|511145.696.peg.3552 | -
rxn03644_c0: D arabino hex 3 ulose 6 phosphate isomerase | D-arabino-6-Phospho-hex-3-ulose <=> D-fructose-6-phosphate | cytosol_0 | 5.3.1.27 | fig|511145.696.peg.151 | -
rxn00545_c0: ATP:D-fructose-6-phosphate 1-phosphotransferase | ATP + D-fructose-6-phosphate <=> ADP + H+ + D-fructose-1,6-bisphosphate | cytosol_0 | 2.7.1.11 | fig|511145.696.peg.2096 or fig|511145.696.peg.4450 | -
rxn00549_c0: D-Fructose-1,6-bisphosphate 1-phosphohydrolase | H2O + D-fructose-1,6-bisphosphate => Phosphate + D-fructose-6-phosphate | cytosol_0 | 3.1.3.11 | (fig|511145.696.peg.819 or fig|511145.696.peg.4441) or fig|511145.696.peg.4126 or fig|511145.696.peg.1777 | -
rxn00786_c0: D fructose 1 6 bisphosphate D glyceraldehyde 3 phosphate lyase glycerone phosphate forming | D-fructose-1,6-bisphosphate <=> Glycerone-phosphate + Glyceraldehyde3-phosphate | cytosol_0 | 4.1.2.13 | fig|511145.696.peg.824 or fig|511145.696.peg.1697 | -